# Nucleotide excision repair - Helicobacter pylori BM012A
KEGG pathway heb03420
Organism: Helicobacter pylori BM012A (Prokaryotes > Bacteria > Campylobacterota > Helicobacter)
The steps and any description are KEGG's general ones. This genome's genes are matched to them by orthology.
Class: Genetic Information Processing > Replication and repair

Nucleotide excision repair (NER) is a mechanism to recognize and repair bulky DNA damage caused by compounds, environmental carcinogens, and exposure to UV-light. In humans hereditary defects in the NER pathway are linked to at least three diseases: xeroderma pigmentosum (XP), Cockayne syndrome (CS), and trichothiodystrophy (TTD). The repair of damaged DNA involves at least 30 polypeptides within two different sub-pathways of NER known as transcription-coupled repair (TCR-NER) and global genome repair (GGR-NER). TCR refers to the expedited repair of lesions located in the actively transcribed strand of genes by RNA polymerase II (RNAP II). In GGR-NER the first step of damage recognition involves XPC-hHR23B complex together with XPE complex (in prokaryotes, uvrAB complex). The following steps of GGR-NER and TCR-NER are similar.

Genes:
U063_1589: Transcription-repair coupling factor [K03723; EC 5.6.2.4]
U063_1011: Excinuclease ABC subunit A [K03701]
U063_1430: Excinuclease ABC subunit B [K03702]
U063_1125: Excinuclease ABC subunit C [K03703]
U063_0763: ATP-dependent DNA helicase UvrD/PcrA/Rep [K03657; EC 5.6.2.4]
U063_1500: ATP-dependent DNA helicase UvrD/PcrA/Rep [K03657; EC 5.6.2.4]
U063_0919: DNA ligase [K01972; EC 6.5.1.2]
